AGORA2 Salmonella enterica subsp enterica serovar Newport str CVM 19593: Purine synthesis
Organism: Salmonella enterica subsp enterica serovar Newport str CVM 19593
13 reactions and 14 genes.

reaction | equation | compartment | EC | gene rule | PMID
adenylsuccinate lyase | N6-(1,2-Dicarboxyethyl)-AMP <=> AMP + Fumarate | cytosol | 4.3.2.2 | (WP_000423763.1 or SEEN593_RS39175) or (SEEN593_RS39175 or WP_000423763.1) | -
adenylosuccinate lyase | (S)-2-[5-Amino-1-(5-phospho-D-ribosyl)imidazole-4-carboxamido]succinate <=> 5-Amino-1-(5-Phospho-D-ribosyl)imidazole-4-carboxamide + Fumarate | cytosol | 4.3.2.2 | (SEEN593_RS39175 or WP_000423763.1) or (WP_000423763.1 or SEEN593_RS39175) | -
Phosphoribosylaminoimidazolecarboxamide Formyltransferase | 10-Formyltetrahydrofolate + 5-Amino-1-(5-Phospho-D-ribosyl)imidazole-4-carboxamide <=> 5-Formamido-1-(5-phospho-D-ribosyl)imidazole-4-carboxamide + 5,6,7,8-Tetrahydrofolate | cytosol | 2.1.2.3 | 858311.3.2165_12.peg | -
IMP Cyclohydrolase | H2O + IMP <=> 5-Formamido-1-(5-phospho-D-ribosyl)imidazole-4-carboxamide | cytosol | 2.1.2.3, 3.5.4.10 | 858311.3.2165_12.peg | -
Glutamine Phosphoribosyldiphosphate Amidotransferase | L-glutamine + H2O + 5-Phospho-alpha-D-ribose 1-diphosphate => L-glutamate + Diphosphate + 5-Phospho-beta-D-ribosylamine | cytosol | 2.4.2.14 | 858311.3.4517.peg | -
phosphoribosylglycinamide synthetase | ATP + Glycine + 5-Phospho-beta-D-ribosylamine => ADP + N1-(5-Phospho-D-ribosyl)glycinamide + H+ + phosphate | cytosol | 6.3.4.13 | 858311.3.2164.peg | -
phosphoribosylglycinamide formyltransferase, irreversible | 10-Formyltetrahydrofolate + N1-(5-Phospho-D-ribosyl)glycinamide => N2-Formyl-N1-(5-phospho-D-ribosyl)glycinamide + H+ + 5,6,7,8-Tetrahydrofolate | cytosol | 2.1.2.2 | 858311.3.26_4.peg or 858311.3.4114_3.peg | -
Phosphoribosylformylglycinamidine Synthase | ATP + N2-Formyl-N1-(5-phospho-D-ribosyl)glycinamide + L-glutamine + H2O => ADP + 2-(Formamido)-N1-(5-phospho-D-ribosyl)acetamidine + L-glutamate + H+ + phosphate | cytosol | 6.3.5.3 | 858311.3.3510_5_6.peg or 858311.3.3510_5_6.peg | -
phosphoribosylaminoimidazole synthase | ATP + 2-(Formamido)-N1-(5-phospho-D-ribosyl)acetamidine => ADP + 5-amino-1-(5-phospho-D-ribosyl)imidazole + 2 H+ + phosphate | cytosol | 6.3.3.1 | 858311.3.4115_8.peg | -
Phosphoribosylaminoimidazole carboxylase | 5-amino-1-(5-phospho-D-ribosyl)imidazole + ATP + Bicarbonate => 5-amino-1-(5-phospho-D-ribosyl)imidazole-4-carboxylate + ADP + H+ + phosphate | cytosol | 4.1.1.21 | 858311.3.1814_9.peg | -
phosphoribosylaminoimidazolesuccinocarboxamide synthase | 5-amino-1-(5-phospho-D-ribosyl)imidazole-4-carboxylate + L-aspartate + ATP => (S)-2-[5-Amino-1-(5-phospho-D-ribosyl)imidazole-4-carboxamido]succinate + ADP + H+ + phosphate | cytosol | 6.3.2.6 | 858311.3.4129_10.peg | -
GAR transformylase-T | ATP + Formate + N1-(5-Phospho-D-ribosyl)glycinamide => ADP + N2-Formyl-N1-(5-phospho-D-ribosyl)glycinamide + H+ + phosphate | cytosol | 2.1.2.- | SEEN593_RS23705 or WP_000173429.1 | -
Insosine Kinase | ATP + Inosine => ADP + H+ + IMP | cytosol | 2.7.1.73 | SEEN593_RS32145 | -

Genes: WP_000423763.1, SEEN593_RS39175, 858311.3.2165_12.peg, 858311.3.1814_9.peg, 858311.3.26_4.peg, 858311.3.4114_3.peg, SEEN593_RS23705, WP_000173429.1, 858311.3.4517.peg, SEEN593_RS32145, 858311.3.2164.peg, 858311.3.4115_8.peg, 858311.3.4129_10.peg, 858311.3.3510_5_6.peg